Tyrosine, Tryptophan, and Phenylalanine Metabolism in an organism or community that the file does not name
Subsystem of SRR9274798.asm1 (Gibbons-Lab/2021_microbiome_course_data), a genome-scale metabolic model of an organism or community that the file does not name. It holds 22 reactions and 24 genes.
The model file names no subsystems; reactions are grouped by the subsystem or pathway that their identifiers have in BiGG, VMH, KEGG or MetaCyc, so a group may be only a fragment of its pathway.

- D-Erythrose 4-phosphate + H2O + Phosphoenolpyruvate → 2-Dehydro-3-deoxy-D-arabino-heptonate 7-phosphate + Phosphate in the cytosol. 3-deoxy-D-arabino-heptulosonate 7-phosphate synthetase (EC 2.5.1.54), encoded by k141_46_36 or k141_46_37.
- 2-Dehydro-3-deoxy-D-arabino-heptonate 7-phosphate → 3-Dehydroquinate + Phosphate in the cytosol. 3-dehydroquinate synthase (EC 4.2.3.4), encoded by k141_48_29.
- 3-Dehydroquinate → 3-Dehydroshikimate + H2O in the cytosol. 3-dehydroquinate dehydratase, irreversible (EC 4.2.1.10), encoded by k141_48_28 or k141_48_29 or k141_75_25.
- 3-Dehydroshikimate + H+ + Nicotinamide adenine dinucleotide phosphate - reduced ⇌ Nicotinamide adenine dinucleotide phosphate + Shikimate in the cytosol. Shikimate dehydrogenase (EC 1.1.1.25, 1.1.1.282), encoded by k141_48_29 or k141_51_18.
- ATP + Shikimate → ADP + H+ + Shikimate 5-phosphate in the cytosol. Shikimate kinase (EC 2.7.1.71), encoded by k141_48_29.
- Phosphoenolpyruvate + Shikimate 5-phosphate ⇌ 5-O-(1-Carboxyvinyl)-3-phosphoshikimate + Phosphate in the cytosol. 3-phosphoshikimate 1-carboxyvinyltransferase (EC 2.5.1.19), encoded by k141_30_5 or k141_48_29.
- 5-O-(1-Carboxyvinyl)-3-phosphoshikimate → Chorismate + Phosphate in the cytosol. Chorismate synthase (EC 4.2.3.5), encoded by k141_48_30.
- Chorismate + L-Glutamine → Anthranilate + L-Glutamate + H+ + Pyruvate in the cytosol. Anthranilate synthase (EC 4.1.3.27), encoded by k141_24_48 or k141_47_68 or (k141_24_48 and k141_47_68) or (k141_24_48 and k141_58_32).
- Anthranilate + 5-Phospho-alpha-D-ribose 1-diphosphate → Diphosphate + N-(5-Phospho-D-ribosyl)anthranilate in the cytosol. Anthranilate phosphoribosyltransferase (EC 2.4.2.18), encoded by k141_24_48 or k141_47_68 or k141_58_32.
- N-(5-Phospho-D-ribosyl)anthranilate → 1-(2-Carboxyphenylamino)-1-deoxy-D-ribulose 5-phosphate in the cytosol. Phosphoribosylanthranilate isomerase (irreversible) (EC 5.3.1.24), encoded by k141_18_9.
- 1-(2-Carboxyphenylamino)-1-deoxy-D-ribulose 5-phosphate + H+ → C'-(3-Indolyl)-glycerol 3-phosphate + CO2 + H2O in the cytosol. Indole-3-glycerol-phosphate synthase (EC 4.1.1.48), encoded by k141_47_68 or k141_54_39.
- C'-(3-Indolyl)-glycerol 3-phosphate + L-Serine → Glyceraldehyde 3-phosphate + H2O + L-Tryptophan in the cytosol. Tryptophan synthase (indoleglycerol phosphate) (EC 4.2.1.20), encoded by k141_54_38 or k141_54_39 or (k141_54_38 and k141_54_39).
- C'-(3-Indolyl)-glycerol 3-phosphate → Glyceraldehyde 3-phosphate + Indole in the cytosol. Tryptophan synthase (indoleglycerol phosphate) (EC 4.1.2.8, 4.2.1.20), encoded by k141_54_38 or k141_54_39 or (k141_54_38 and k141_54_39).
- Indole + L-Serine → H2O + L-Tryptophan in the cytosol. Tryptophan synthase (indole) (EC 4.2.1.122, 4.2.1.20), encoded by k141_54_39 or (k141_54_38 and k141_54_39).
- 2-Oxoglutarate + L-Phenylalanine ⇌ L-Glutamate + Phenylpyruvate in the cytosol. Phenylalanine transaminase (EC 2.6.1.1, 2.6.1.5, 2.6.1.57, 2.6.1.9), encoded by k141_0_5 or k141_21_119 or k141_40_34 or k141_47_28 or k141_51_10 or k141_74_131.
- 2-Oxoglutarate + L-Tyrosine ⇌ 3-(4-Hydroxyphenyl)pyruvate + L-Glutamate in the cytosol. Tyrosine transaminase (EC 2.6.1.1, 2.6.1.5, 2.6.1.57, 2.6.1.9), encoded by k141_0_5 or k141_21_119 or k141_40_34 or k141_47_28 or k141_51_10.
- 3-(4-Hydroxyphenyl)pyruvate + L-Glutamate → 2-Oxoglutarate + L-Tyrosine in the cytosol. Tyrosine transaminase  irreversible (EC 2.6.1.1, 2.6.1.5, 2.6.1.57, 2.6.1.9), encoded by k141_0_5 or k141_74_131.
- Chorismate → Prephenate in the cytosol. Chorismate mutase (EC 5.4.99.5), encoded by k141_46_104.
- Nicotinamide adenine dinucleotide + Prephenate → 3-(4-Hydroxyphenyl)pyruvate + CO2 + Nicotinamide adenine dinucleotide - reduced in the cytosol. Prephenate dehydrogenase (EC 1.3.1.12), encoded by k141_33_66 or k141_46_104.
- H+ + Prephenate → CO2 + H2O + Phenylpyruvate in the cytosol. Prephenate dehydratase (EC 4.2.1.51, 4.2.1.91), encoded by k141_33_67.
- H+ + Indolepyruvate ⇌ CO2 + Indole 3 acetaldehyde in the cytosol. Indole 3 pyruvate decarboxylase (EC 4.1.1.43, 4.1.1.74), no gene assigned.
- H2O + Indole 3 acetaldehyde + Nicotinamide adenine dinucleotide phosphate → 2 H+ + Indole 3 acetate + Nicotinamide adenine dinucleotide phosphate - reduced in the cytosol. Aldehyde dehydrogenase  indole 3 acetaldehyde  NADP (EC 1.2.1.5), encoded by k141_74_112.

Genes: k141_74_112, k141_24_48, k141_47_68, k141_58_32, k141_46_104, k141_48_30, k141_46_36, k141_46_37, k141_48_29, k141_48_28, k141_75_25, k141_54_39, k141_0_5, k141_21_119, k141_40_34, k141_47_28, k141_51_10, k141_74_131, k141_33_66, k141_33_67, k141_18_9, k141_30_5, k141_51_18, k141_54_38